One subsystem of Path2Models BMID000000141139, a genome-scale metabolic model of Stenotrophomonas maltophilia (strain R551-3): 13 reactions and 25 genes.
The model assigns no subsystems; reactions are grouped by the KEGG pathway of their KEGG reaction, so a group may be only a fragment of its pathway. Arrows are two-way because the pipeline did not curate directions.

- H(+) + ATP + flavin mononucleotide ⇌ diphosphate(3-) + FAD in the intracellular. ATP:FMN adenylyltransferase (EC 2.7.7.2), encoded by Smal_1124 or MetaCyc_GH1H_1157_MONOMER.
- 3 H2O + GTP ⇌ 2 H(+) + diphosphate(3-) + formate + 2,5-diamino-4-hydroxy-6-(5-phosphonatoribosylamino)pyrimidine(3-) in the intracellular. GTP 7,8-8,9-dihydrolase (diphosphate-forming) (EC 3.5.4.25), encoded by Smal_0582 or Smal_3575 or MetaCyc_GH1H_3651_MONOMER.
- H(+) + H2O + 2,5-diamino-4-hydroxy-6-(5-phosphonatoribosylamino)pyrimidine(3-) ⇌ NH4(+) + 5-amino-6-(5-phospho-D-ribosylamino)uracil in the intracellular. 2,5-Diamino-6-hydroxy-4-(5-phosphoribosylamino)-pyrimidine 2-aminohydrolase (EC 3.5.4.26), encoded by Smal_0577 or MetaCyc_GH1H_589_MONOMER.
- H(+) + 5-amino-6-(5-phospho-D-ribosylamino)uracil + NADPH ⇌ 5-amino-6-(5-phospho-D-ribitylamino)uracil + NADP(+) in the intracellular. 5-amino-6-(5-phosphoribitylamino)uracil:NADP+ 1'-oxidoreductase (EC 1.1.1.193), encoded by Smal_0577 or MetaCyc_GH1H_589_MONOMER.
- 5-amino-6-(D-ribitylamino)uracil + phosphate ⇌ 5-amino-6-(5-phospho-D-ribitylamino)uracil + H2O in the intracellular. R07280 (EC 3.1.3.-), no gene assigned.
- 2 H(+) + flavin mononucleotide + NADPH ⇌ FMNH2 + NADP(+) in the intracellular. FMNH2:NADP+ oxidoreductase (EC 1.5.1.-, 1.5.1.29, 1.5.1.38, 1.5.1.39), encoded by Smal_1694 or Smal_2040 or MetaCyc_GH1H_1746_MONOMER or MetaCyc_GH1H_2094_MONOMER or MetaCyc_GH1H_2699_MONOMER.
- 2 H(+) + NADH(2-) + flavin mononucleotide ⇌ FMNH2 + NAD(+) in the intracellular. FMNH2:NAD+ oxidoreductase (EC 1.5.1.-, 1.5.1.29, 1.5.1.39, 1.5.1.41, 1.5.1.42), encoded by Smal_1694 or Smal_2040 or MetaCyc_GH1H_211_MONOMER or MetaCyc_GH1H_815_MONOMER or MetaCyc_GH1H_2060_MONOMER or MetaCyc_GH1H_2485_MONOMER or MetaCyc_GH1H_2516_MONOMER or MetaCyc_GH1H_3466_MONOMER.
- H(+) + 1-deoxy-L-glycero-tetrulose 4-phosphate + formate ⇌ D-ribulose 5-phosphate(2-) in the intracellular. D-ribulose 5-phosphate formate-lyase (L-3,4-dihydroxybutan-2-one 4-phosphate-forming) (EC 4.1.99.12), encoded by Smal_0582 or MetaCyc_GH1H_594_MONOMER.
- H2O + flavin mononucleotide ⇌ riboflavin + phosphate in the intracellular. riboflavin-5-phosphate phosphohydrolase (acid optimum) (EC 3.1.3.-, 3.1.3.2), encoded by Smal_0038 or Smal_0053.
- H(+) + flavin mononucleotide + ADP ⇌ riboflavin + ATP in the intracellular. ATP:riboflavin 5'-phosphotransferase (EC 2.7.1.26), encoded by Smal_1124 or MetaCyc_GH1H_1157_MONOMER.
- H(+) + riboflavin + 5-amino-6-(D-ribitylamino)uracil ⇌ H(+) + 2 6,7-dimethyl-8-(1-D-ribityl)lumazine in the intracellular. 6,7-Dimethyl-8-(1-D-ribityl)lumazine:6,7-dimethyl-8-(1-D-ribityl)lumazine 2,3-butanediyltransferase (EC 2.5.1.9), encoded by Smal_0581 or MetaCyc_GH1H_593_MONOMER or MetaCyc_GH1H_595_MONOMER.
- H(+) + 6,7-dimethyl-8-(1-D-ribityl)lumazine + 2 H2O + phosphate ⇌ H(+) + 1-deoxy-L-glycero-tetrulose 4-phosphate + 5-amino-6-(D-ribitylamino)uracil in the intracellular. 5-amino-6-(D-ribitylamino)uracil butanedionetransferase (EC 2.5.1.78, 2.5.1.9), encoded by Smal_0583 or MetaCyc_GH1H_595_MONOMER.
- H(+) + CDP + flavin mononucleotide ⇌ riboflavin + CTP(3-) in the intracellular. CTP:riboflavin 5'-phosphotransferase (EC 2.7.1.161), encoded by Smal_1124.

Subsystem: Riboflavin metabolism